One carbon pool by folate in Paracidovorax avenae ATCC 19860
Subsystem of KBase model GCF_000176855.2, a genome-scale metabolic model of Paracidovorax avenae ATCC 19860. It holds 7 reactions and 5 genes.
The model file names no subsystems; reactions are grouped by the subsystem or pathway that their identifiers have in BiGG, VMH, KEGG or MetaCyc, so a group may be only a fragment of its pathway.

1. 5-methyltetrahydrofolate:NADP+ oxidoreductase, EC 1.5.1.20
   NADP + 5-Methyltetrahydrofolate <-> NADPH + H+ + 5-10-Methylenetetrahydrofolate  (cytosol)
   Genes: metF [ACAV_RS19710]

2. 5,10-methylenetetrahydrofolate:NADP+ oxidoreductase, EC 1.5.1.5
   NADP + 5-10-Methylenetetrahydrofolate <-> NADPH + 5-10-Methenyltetrahydrofolate  (cytosol)
   Genes: folD [ACAV_RS13655]

3. 5,10-Methenyltetrahydrofolate 5-hydrolase(decyclizing), EC 3.5.4.9
   H2O + 5-10-Methenyltetrahydrofolate <-> H+ + 10-Formyltetrahydrofolate  (cytosol)
   Genes: folD [ACAV_RS13655]

4. 5-methyltetrahydrofolate:NAD+ oxidoreductase, EC 1.5.1.20
   NAD + 5-Methyltetrahydrofolate <-> NADH + H+ + 5-10-Methylenetetrahydrofolate  (cytosol)
   Genes: metF [ACAV_RS19710]

5. 5-Formyltetrahydrofolate cyclo-ligase (ADP-forming), EC 6.3.3.2
   ATP + 5-Formyltetrahydrofolate -> ADP + Phosphate + 5-10-Methenyltetrahydrofolate  (cytosol)
   Genes: ACAV_RS20220

6. 5,6,7,8-Tetrahydrofolate:NADP+ oxidoreductase, EC 1.5.1.3
   NADP + Tetrahydrofolate <-> NADPH + H+ + Dihydrofolate  (cytosol)
   Genes: ACAV_RS20370 or ACAV_RS07305

7. Dihydrofolate:NADP+ oxidoreductase, EC 1.5.1.3
   NADP + Dihydrofolate <-> NADPH + H+ + Folate  (cytosol)
   Genes: ACAV_RS20370 or ACAV_RS07305